# Flagellar assembly - Streptococcus sp. VT 162
KEGG pathway stv02040
Organism: Streptococcus sp. VT 162 (Prokaryotes > Bacteria > Bacilli > Streptococcus)
Derived from the reference map by orthology, which does not show that the pathway is active here.
Class: Cellular Processes > Cell motility

## Genes
V470_09220: amino acid ABC transporter substrate-binding protein [K02424]
V470_05420: RNA polymerase sigma factor RpoD [K03086]
